Energy Metabolism in Rhodococcus hoagii 103S
Subsystem of EMBL GEMs Rhodococcus hoagii 103S, a genome-scale metabolic model of Rhodococcus hoagii 103S. It holds 5 reactions and 4 genes.
The model file names no subsystems; reactions are grouped by the subsystem or pathway that their identifiers have in BiGG, VMH, KEGG or MetaCyc, so a group may be only a fragment of its pathway.

reaction | equation | compartment | EC | gene rule | PMID
HYDFDN2r: Ferredoxin NADPH linked hydrogenase | 2 H2 + NADP+ + Ferredoxin (oxidized form 4:2) <-> 3 H+ + NADPH + Ferredoxin (reduced form 4:2) | cytosol | - | - | -
NADHDH: NADH dehydrogenase | 3 H+ [cytosol] + NADH [cytosol] + Ubiquinone [cytosol] -> NAD+ [cytosol] + 2 H+ [extracellular space] + Ubiquinol [cytosol] | several | - | WP_013414926.1 | -
SUCD3: Succinate dehydrogenase cytochrome b | FADH2 + Ubiquinone -> FAD + Ubiquinol | cytosol | - | WP_013417586.1 | -
RDXR: Rubredoxin oxidoreductase | NADH + 2 Rubredoxin oxidized -> H+ + NAD+ + 2 Rubredoxin reduced | cytosol | - | WP_005518720.1 and WP_013416826.1 | -
ROO: Rubredoxin oxygen reductase | 4 H+ + O2 + 4 Rubredoxin reduced -> 2 H2O + 4 Rubredoxin oxidized | cytosol | - | - | -

Genes: WP_013414926.1, WP_005518720.1, WP_013416826.1, WP_013417586.1